# Alanine, aspartate and glutamate metabolism - Streptococcus pyogenes MGAS10270 (serotype M2)
KEGG pathway sph00250
Organism: Streptococcus pyogenes MGAS10270 (serotype M2) (Prokaryotes > Bacteria > Bacilli > Streptococcus)
Derived from the reference map by orthology, which does not show that the pathway is active here.
Class: Metabolism > Amino acid metabolism

Reactions
  Succinate semialdehyde => Succinate. Succinate semialdehyde + NAD+ + H2O <=> Succinate + NADH + H+ (R00713, EC 1.2.1.16). Catalysed by succinate-semialdehyde dehydrogenase / glutarate-semialdehyde dehydrogenase: gabD (MGAS10270_Spy0903).
  Succinate semialdehyde => Succinate. Succinate semialdehyde + NADP+ + H2O <=> Succinate + NADPH + H+ (R00714, EC 1.2.1.16, 1.2.1.79). Catalysed by succinate-semialdehyde dehydrogenase / glutarate-semialdehyde dehydrogenase: gabD.
  L-Glutamate => L-Glutamine. ATP + L-Glutamate + Ammonia <=> ADP + Orthophosphate + L-Glutamine (R00253, EC 6.3.1.2). Catalysed by glutamine synthetase: glnA (MGAS10270_Spy1667).
  L-Glutamine => Ammonia + L-Glutamate. L-Glutamine + H2O <=> L-Glutamate + Ammonia (R00256, EC 6.3.5.5). Catalysed by carbamoyl-phosphate synthase large subunit: carB (MGAS10270_Spy0702); carbamoyl-phosphate synthase small subunit: carA (MGAS10270_Spy0700).
  L-Glutamine => Carbamoyl phosphate. 2 ATP + L-Glutamine + HCO3- + H2O <=> 2 ADP + Orthophosphate + L-Glutamate + Carbamoyl phosphate (R00575, EC 6.3.5.5). Catalysed by carbamoyl-phosphate synthase large subunit: carB; carbamoyl-phosphate synthase small subunit: carA.
  L-Glutamine => D-Glucosamine 6-phosphate. L-Glutamine + D-Fructose 6-phosphate <=> L-Glutamate + D-Glucosamine 6-phosphate (R00768, EC 2.6.1.16). Catalysed by glutamine---fructose-6-phosphate transaminase (isomerizing): glmS (MGAS10270_Spy1100).
  L-Glutamine => 5-Phosphoribosylamine. 5-Phosphoribosylamine + Diphosphate + L-Glutamate <=> L-Glutamine + 5-Phospho-alpha-D-ribose 1-diphosphate + H2O (R01072, EC 2.4.2.14). Catalysed by amidophosphoribosyltransferase: purF (MGAS10270_Spy0025).
  L-Alanine <=> Pyruvate. L-Alanine + 2-Oxoglutarate <=> Pyruvate + L-Glutamate (R00258, EC 2.6.1.2). Catalysed by alanine-synthesizing transaminase: MGAS10270_Spy1581.
  L-Aspartate => L-Asparagine. ATP + L-Aspartate + Ammonia <=> AMP + Diphosphate + L-Asparagine (R00483, EC 6.3.1.1). Catalysed by aspartate--ammonia ligase: asnA (MGAS10270_Spy1284).
  L-Asparagine => L-Aspartate. L-Asparagine + H2O <=> L-Aspartate + Ammonia (R00485, EC 3.5.1.1). Catalysed by L-asparaginase: asnB (MGAS10270_Spy1584).
  L-Asparagine => 2-Oxosuccinamate. L-Asparagine + 2-Oxo acid <=> 2-Oxosuccinamate + L-Amino acid (R01346, EC 2.6.1.14). Catalysed by asparagine---oxo-acid transaminase: aspC (MGAS10270_Spy0531).
  L-Aspartate => N6-(1,2-Dicarboxyethyl)-AMP. GTP + IMP + L-Aspartate <=> GDP + Orthophosphate + N6-(1,2-Dicarboxyethyl)-AMP (R01135, EC 6.3.4.4). Catalysed by adenylosuccinate synthase: purA (MGAS10270_Spy0138).
  N6-(1,2-Dicarboxyethyl)-AMP => Fumarate. N6-(1,2-Dicarboxyethyl)-AMP <=> Fumarate + AMP (R01083, EC 4.3.2.2). Catalysed by adenylosuccinate lyase: purB (MGAS10270_Spy0034).
  L-Aspartate => N-Carbamoyl-L-aspartate. Carbamoyl phosphate + L-Aspartate <=> Orthophosphate + N-Carbamoyl-L-aspartate (R01397, EC 2.1.3.2). Catalysed by aspartate carbamoyltransferase catalytic subunit: pyrB (MGAS10270_Spy0699).

Compounds on the reference map, across all species
Ammonia; Pyruvate; L-Glutamate; 2-Oxoglutarate; Oxaloacetate; L-Alanine; Succinate; L-Aspartate; L-Glutamine; Fumarate; L-Asparagine; Citrate; Carbamoyl phosphate; Succinate semialdehyde; 4-Aminobutanoate; D-Glucosamine 6-phosphate; D-Aspartate; N-Carbamoyl-L-aspartate; 2-Oxoglutaramate; N-Acetyl-L-aspartate; 2-Oxosuccinamate; 5-Phosphoribosylamine; N-(L-Arginino)succinate; N6-(1,2-Dicarboxyethyl)-AMP; (S)-1-Pyrroline-5-carboxylate; N-Acetylaspartylglutamate; beta-Citryl-L-glutamate; N-Acetylaspartylglutamylglutamate

Related pathways
  Glycolysis / Gluconeogenesis; Citrate cycle (TCA cycle); Arginine biosynthesis; Purine metabolism; Pyrimidine metabolism; Glycine, serine and threonine metabolism; Arginine and proline metabolism; Histidine metabolism; Cyanoamino acid metabolism; D-Amino acid metabolism; Glutathione metabolism; Amino sugar and nucleotide sugar metabolism; Pyruvate metabolism; Glyoxylate and dicarboxylate metabolism; Butanoate metabolism; Nicotinate and nicotinamide metabolism; Pantothenate and CoA biosynthesis; Nitrogen metabolism
